One subsystem of model_1 (rafaefarrukh/BSc_Thesis), a genome-scale metabolic model of an organism or community that the file does not name: 33 reactions and 1 gene.
The model file names no subsystems; reactions are grouped by the subsystem or pathway that their identifiers have in BiGG, VMH, KEGG or MetaCyc, so a group may be only a fragment of its pathway.

1. 3-methylbutanoic acid transport via diffusion (extracellular to periplasm)
   3-Methylbutanoic acid [extracellular space] <-> 3-Methylbutanoic acid [periplasm]
   Genes: BHNFPM_00649

2. Co transport via diffusion (extracellular to periplasm)
   Carbon monoxide [extracellular space] <-> Carbon monoxide [periplasm]
   Genes: none (spontaneous)

3. Cromate transport via diffusion (extracellular to periplasm)
   Chromate [extracellular space] <-> Chromate [periplasm]
   Genes: BHNFPM_00649

4. Guanine transport via diffusion (extracellular to periplasm)
   Guanine [extracellular space] <-> Guanine [periplasm]
   Genes: BHNFPM_00649

5. Oxalate:Formate antiporter (extracellular to periplasm)
   Oxalate [extracellular space] <-> Oxalate [periplasm]
   Genes: BHNFPM_00649

Boundary reactions, extracellular space, both ways: Cis 4 Hydroxy D proline; Trans 4 Hydroxy L proline; (2R,4S)-2-methyl-2,3,3,4-tetrahydroxytetrahydrofuran; L alaninylhistidine; L alaninylleucine; L alaninylthreonine; L alaninyltryptophan; Beta alanylL alanine; Beta alanyl beta alanine; Beta alanylL glycine; Beta alanylL leucine; Beta Alaninamide; L-Carnosine; L glycinylglutamine; L glycinylglutamate; Glycylglycine; L Glycinylmethionine; Glycylphenylalanine; L glycinylserine; L histidinylglycine; L histidinylhistidine; Leucylleucine.

Boundary reactions, extracellular space, leaves the system: Dodecanoate (n-C12:0); 2 4 6 Trinitrotoluene; Tetradecanoate (n-C14:0); Tetradecenoate (n-C14:1).

Boundary reactions, periplasm, both ways: Indole 3 acetate; (R)-3-Hydroxybutanoate.

Subsystem: Transport, Outer Membrane